Branched-Chain Amino Acid Biosynthesis|Leucine Biosynthesis in an organism or community that the file does not name
Subsystem of AAA278I18Balanced (celawson87/reverseEcology), a genome-scale metabolic model of an organism or community that the file does not name. It holds 3 reactions and 3 genes.

- NAD + 3-Isopropylmalate <-> H+ + NADH + 2-isopropyl-3-oxosuccinate in the cytoplasm. 3-Isopropylmalate:NAD+ oxidoreductase (EC 1.1.1.85), encoded by kb|g.236175.CDS.18.
- 2-Isopropylmalate <-> H2O + 2-Isopropylmaleate in the cytoplasm. 2-Isopropylmalate hydro-lyase (EC 4.2.1.33), encoded by kb|g.236175.CDS.613 or kb|g.236175.CDS.614.
- 3-Isopropylmalate <-> H2O + 2-Isopropylmaleate in the cytoplasm. 3-Isopropylmalate hydro-lyase (EC 4.2.1.33), encoded by kb|g.236175.CDS.614 and kb|g.236175.CDS.613.